Histidine metabolism in Microbulbifer flavimaris
Subsystem of 1781068.0 (lanl/friendlyNets), a genome-scale metabolic model of Microbulbifer flavimaris. It holds 15 reactions and 20 genes.
The model file names no subsystems; reactions are grouped by the subsystem or pathway that their identifiers have in BiGG, VMH, KEGG or MetaCyc, so a group may be only a fragment of its pathway.

1. 5-Amino-2-oxopentanoate:2-oxoglutarate aminotransferase, EC 2.6.1.9
   L-histidinol-phosphate + 2-Oxoglutarate <=> imidazole acetol-phosphate + L-Glutamate  (cytosol)
   Genes: WP_067082861.1

2. N-Formimino-L-glutamate formiminohydrolase, EC 3.5.3.8
   Formamide + L-Glutamate => H2O + N-Formimino-L-glutamate  (cytosol)
   Genes: WP_067083494.1

3. 1-(5-phospho-D-ribosyl)-ATP:diphosphate phospho-alpha-D-ribosyl-transferase, EC 2.4.2.17
   ATP + PRPP => Phosphoribosyl-ATP + PPi + H+  (cytosol)
   Genes: WP_067084335.1 or WP_067082048.1

4. Phosphoribosyl-ATP pyrophosphohydrolase, EC 3.6.1.31
   H2O + Phosphoribosyl-ATP => PPi + 2 H+ + Phosphoribosyl-AMP  (cytosol)
   Genes: WP_067083749.1

5. 1-(5-phospho-D-ribosyl)-AMP 1,6-hydrolase, EC 3.5.4.19
   Phosphoribosyl-AMP + H2O <=> phosphoribosylformiminoaicar-phosphate  (cytosol)
   Genes: WP_067081170.1 or WP_231745285.1

6. N-(5'-Phospho-D-ribosylformimino)-5-amino-1- (5''-phospho-D-ribosyl)-4-imidazolecarboxamide ketol-isomerase, EC 5.3.1.16
   H+ + phosphoribosylformiminoaicar-phosphate <=> phosphoribulosylformimino-AICAR-phosphate  (cytosol)
   Genes: WP_067083562.1

7. Imidazole-glycerol-3-phosphate synthase, EC 2.4.2.-, 4.1.3.-, 4.3.2.10
   L-Glutamine + phosphoribulosylformimino-AICAR-phosphate => D-erythro-imidazol-glycerol-phosphate + AICAR + L-Glutamate + 2 H+  (cytosol)
   Genes: WP_067083565.1 or WP_067083559.1

8. D-erythro-1-(Imidazol-4-yl)glycerol 3-phosphate hydro-lyase, EC 4.2.1.19
   D-erythro-imidazol-glycerol-phosphate => H2O + imidazole acetol-phosphate  (cytosol)
   Genes: WP_067083568.1

9. L-Histidinol-phosphate phosphohydrolase, EC 3.1.3.15
   H2O + L-histidinol-phosphate => L-Histidinol + Phosphate  (cytosol)
   Genes: WP_067084806.1

10. L-Histidinol:NAD+ oxidoreductase, EC 1.1.1.23
   NAD + L-Histidinol <=> L-Histidinal + NADH + H+  (cytosol)
   Genes: WP_067082045.1

11. L-Histidinal:NAD+ oxidoreductase, EC 1.1.1.23
   H2O + NAD + L-Histidinal => NADH + 2 H+ + L-Histidine  (cytosol)
   Genes: WP_067082045.1

12. L-histidine ammonia-lyase (urocanate-forming), EC 4.3.1.3
   L-Histidine => Urocanate + NH3  (cytosol)
   Genes: WP_067083504.1

13. 4,5-Dihydro-4-oxo-5-imidazolepropanoate hydro-lyase, EC 4.2.1.49
   H+ + 4-Imidazolone-5-propanoate <=> H2O + Urocanate  (cytosol)
   Genes: WP_067083502.1

14. 4-imidazolone-5-propanoate amidohydrolase, EC 3.5.2.7
   4-Imidazolone-5-propanoate + H2O + H+ => N-Formimino-L-glutamate  (cytosol)
   Genes: WP_067083497.1

15. Imidazole acetaldehyde:NAD+ oxidoreductase, EC 1.2.1.3
   Imidazole acetaldehyde + H2O + NAD => 4-Imidazoleacetate + NADH + 2 H+  (cytosol)
   Genes: WP_067079770.1 or WP_082679605.1 or WP_067083401.1 or WP_067085195.1